One subsystem of AGORA2 Escherichia coli KTE167, a genome-scale metabolic model of Escherichia coli KTE167, version 2.01: 13 reactions and 15 genes.

1. adenylsuccinate lyase, EC 4.3.2.2
   N6-(1,2-Dicarboxyethyl)-AMP <-> AMP + Fumarate  (cytosol)
   Genes: (WKM_RS18810 or WP_000423742.1) or (WP_000423742.1 or WKM_RS18810)
   Rhea 16856; KEGG R01083; MetaNetX MNXR95493

2. adenylosuccinate lyase, EC 4.3.2.2
   (S)-2-[5-Amino-1-(5-phospho-D-ribosyl)imidazole-4-carboxamido]succinate <-> 5-Amino-1-(5-Phospho-D-ribosyl)imidazole-4-carboxamide + Fumarate  (cytosol)
   Genes: (WKM_RS18810 or WP_000423742.1) or (WKM_RS18810 or WP_000423742.1)
   MetaNetX MNXR95494

3. Phosphoribosylaminoimidazolecarboxamide Formyltransferase, EC 2.1.2.3
   10-Formyltetrahydrofolate + 5-Amino-1-(5-Phospho-D-ribosyl)imidazole-4-carboxamide <-> 5-Formamido-1-(5-phospho-D-ribosyl)imidazole-4-carboxamide + 5,6,7,8-Tetrahydrofolate  (cytosol)
   Genes: 1169398.3.4129_12.peg
   Rhea 22195; KEGG R04560; MetaNetX MNXR95639

4. IMP Cyclohydrolase, EC 2.1.2.3, 3.5.4.10
   H2O + IMP <-> 5-Formamido-1-(5-phospho-D-ribosyl)imidazole-4-carboxamide  (cytosol)
   Genes: 1169398.3.4129_12.peg
   Rhea 18448; KEGG R01127; MetaNetX MNXR100783

5. Glutamine Phosphoribosyldiphosphate Amidotransferase, EC 2.4.2.14
   L-glutamine + H2O + 5-Phospho-alpha-D-ribose 1-diphosphate -> L-glutamate + Diphosphate + 5-Phospho-beta-D-ribosylamine  (cytosol)
   Genes: 1169398.3.2316.peg
   Rhea 14908; KEGG R01072; MetaNetX MNXR100287

6. phosphoribosylglycinamide synthetase, EC 6.3.4.13
   ATP + Glycine + 5-Phospho-beta-D-ribosylamine -> ADP + N1-(5-Phospho-D-ribosyl)glycinamide + H+ + phosphate  (cytosol)
   Genes: 1169398.3.4128.peg
   MetaNetX MNXR69784

7. phosphoribosylglycinamide formyltransferase, irreversible, EC 2.1.2.2
   10-Formyltetrahydrofolate + N1-(5-Phospho-D-ribosyl)glycinamide -> N2-Formyl-N1-(5-phospho-D-ribosyl)glycinamide + H+ + 5,6,7,8-Tetrahydrofolate  (cytosol)
   Genes: 1169398.3.2471_3.peg
   MetaNetX MNXR2551

8. Phosphoribosylformylglycinamidine Synthase, EC 6.3.5.3
   ATP + N2-Formyl-N1-(5-phospho-D-ribosyl)glycinamide + L-glutamine + H2O -> ADP + 2-(Formamido)-N1-(5-phospho-D-ribosyl)acetamidine + L-glutamate + H+ + phosphate  (cytosol)
   Genes: 1169398.3.2529_5_6.peg or 1169398.3.2529_5_6.peg or 1169398.3.2530_5_6.peg or 1169398.3.2530_5_6.peg
   MetaNetX MNXR103165

9. phosphoribosylaminoimidazole synthase, EC 6.3.3.1
   ATP + 2-(Formamido)-N1-(5-phospho-D-ribosyl)acetamidine -> ADP + 5-amino-1-(5-phospho-D-ribosyl)imidazole + 2 H+ + phosphate  (cytosol)
   Genes: 1169398.3.2470_8.peg
   MetaNetX MNXR103157

10. Phosphoribosylaminoimidazole carboxylase, EC 4.1.1.21
   5-amino-1-(5-phospho-D-ribosyl)imidazole + ATP + Bicarbonate -> 5-amino-1-(5-phospho-D-ribosyl)imidazole-4-carboxylate + ADP + H+ + phosphate  (cytosol)
   Genes: 1169398.3.431_9.peg or 1169398.3.432_22.peg
   MetaNetX MNXR79878

11. phosphoribosylaminoimidazolesuccinocarboxamide synthase, EC 6.3.2.6
   5-amino-1-(5-phospho-D-ribosyl)imidazole-4-carboxylate + L-aspartate + ATP -> (S)-2-[5-Amino-1-(5-phospho-D-ribosyl)imidazole-4-carboxamido]succinate + ADP + H+ + phosphate  (cytosol)
   Genes: 1169398.3.2458_10.peg
   MetaNetX MNXR103158

12. GAR transformylase-T, EC 2.1.2.-
   ATP + Formate + N1-(5-Phospho-D-ribosyl)glycinamide -> ADP + N2-Formyl-N1-(5-phospho-D-ribosyl)glycinamide + H+ + phosphate  (cytosol)
   Genes: WKM_RS15395 or WP_000173466.1
   MetaNetX MNXR2552

13. Insosine Kinase, EC 2.7.1.73
   ATP + Inosine -> ADP + H+ + IMP  (cytosol)
   Genes: WKM_RS22085
   Rhea 21143; KEGG R01131; MetaNetX MNXR100845

Genes: WKM_RS18810, WP_000423742.1, 1169398.3.4129_12.peg, 1169398.3.431_9.peg, 1169398.3.432_22.peg, 1169398.3.2471_3.peg, WKM_RS15395, WP_000173466.1, 1169398.3.2316.peg, WKM_RS22085, 1169398.3.4128.peg, 1169398.3.2470_8.peg, 1169398.3.2458_10.peg, 1169398.3.2529_5_6.peg, 1169398.3.2530_5_6.peg

Subsystem: Purine synthesis